Murein Biosynthesis in an organism or community that the file does not name
Subsystem of E. coli iJR904 (bioasp/meneco-pp), a genome-scale metabolic model of an organism or community that the file does not name. It holds 13 reactions.
The model file names no subsystems; reactions are grouped by the subsystem or pathway that their identifiers have in BiGG, VMH, KEGG or MetaCyc, so a group may be only a fragment of its pathway.

1. Murein L,D-carboxypeptidase (murein4p4p) (periplasm), EC 3.4.17.13
   H2O + Two linked disacharide tetrapeptide murein units (uncrosslinked, middle of chain) => Two linked disacharide tetrapeptide and tripeptide murein units (uncrosslinked, middle of chain) + ala-D  (periplasm)

2. Murein L,D-carboxypeptidase (murein4p3p) (periplasm), EC 3.4.17.13
   H2O + Two linked disacharide tetrapeptide and tripeptide murein units (uncrosslinked, middle of chain) => Two linked disacharide tripeptide murein units (uncrosslinked, middle of chain) + ala-D  (periplasm)

3. Murein polymerizing transglycosylase
   2 Undecaprenyl-diphospho-N-acetylmuramoyl-(N-acetylglucosamine)-L-ala-D-glu-meso-2,6-diaminopimeloyl-D-ala-D-ala [cytosol] => 2 H+ [cytosol] + 2 Undecaprenyl diphosphate [cytosol] + Two linked disacharide pentapeptide murein units (uncrosslinked, middle of chain) [periplasm]

4. Murein crosslinking transpeptidase 1A:(A2pm->D-ala) (periplasm)
   Two linked disacharide pentapeptide murein units (uncrosslinked, middle of chain) => Two disacharide linked murein units, pentapeptide crosslinked tetrapeptide (A2pm->D-ala) (middle of chain) + ala-D  (periplasm)

5. Murein D,D-carboxypeptidase (murein5px4p) (periplasm), EC 3.4.16.4
   H2O + Two disacharide linked murein units, pentapeptide crosslinked tetrapeptide (A2pm->D-ala) (middle of chain) => Two disacharide linked murein units, tetrapeptide corsslinked tetrapeptide (A2pm->D-ala) (middle of chain) + ala-D  (periplasm)

6. Murein L,D-carboxypeptidase (murein5px4p) (periplasm), EC 3.4.17.13
   H2O + Two disacharide linked murein units, pentapeptide crosslinked tetrapeptide (A2pm->D-ala) (middle of chain) => D-Alanyl-D-alanine + Two disacharide linked murein units, tripeptide crosslinked tetrapeptide (A2pm->D-ala) (middle of chain)  (periplasm)

7. Murein crosslinking transpeptidase 1B:(A2pm->A2pm) (periplasm)
   Two linked disacharide pentapeptide murein units (uncrosslinked, middle of chain) => D-Alanyl-D-alanine + Two disacharide linked murein units, pentapeptide corsslinked tripeptide (A2pm->A2pm) (middle of chain)  (periplasm)

8. Murein L,D-carboxypeptidase (murein5px3p) (periplasm), EC 3.4.17.13
   H2O + Two disacharide linked murein units, pentapeptide corsslinked tripeptide (A2pm->A2pm) (middle of chain) => D-Alanyl-D-alanine + Two disacharide linked murein units, tripeptide crosslinked tripeptide (A2pm->A2pm) (middle of chain)  (periplasm)

9. Murein D,D-carboxypeptidase (murein5p5p) (periplasm), EC 3.4.16.4
   H2O + Two linked disacharide pentapeptide murein units (uncrosslinked, middle of chain) => Two linked disacharide pentapeptide and tetrapeptide murein units (uncrosslinked, middle of chain) + ala-D  (periplasm)

10. Murein L,D-carboxypeptidase (murein5p5p) (periplasm), EC 3.4.17.13
   H2O + Two linked disacharide pentapeptide murein units (uncrosslinked, middle of chain) => D-Alanyl-D-alanine + Two linked disacharide pentapeptide and tripeptide murein units (uncrosslinked, middle of chain)  (periplasm)

11. Murein polymerizing transglycosylase 2 (three linked units)
   Undecaprenyl-diphospho-N-acetylmuramoyl-(N-acetylglucosamine)-L-ala-D-glu-meso-2,6-diaminopimeloyl-D-ala-D-ala [cytosol] + Two linked disacharide pentapeptide murein units (uncrosslinked, middle of chain) [periplasm] => Three linked disacharide pentapeptide murein units (uncrosslinked, middle of chain) [periplasm] + H+ [cytosol] + Undecaprenyl diphosphate [cytosol]

12. Murein crosslinking transpeptidase 1A:(A2pm->D-ala) (periplasm)
   Three linked disacharide pentapeptide murein units (uncrosslinked, middle of chain) => Three disacharide linked murein units (pentapeptide crosslinked tetrapeptide (A2pm->D-ala) tetrapeptide corsslinked tetrapeptide (A2pm->D-ala)) (middle of chain) + 2 ala-D  (periplasm)

13. Murein D,D-carboxypeptidase (murein5px4px4p) (periplasm), EC 3.4.16.4
   H2O + Three disacharide linked murein units (pentapeptide crosslinked tetrapeptide (A2pm->D-ala) tetrapeptide corsslinked tetrapeptide (A2pm->D-ala)) (middle of chain) => Three disacharide linked murein units (tetrapeptide crosslinked tetrapeptide (A2pm->D-ala) & tetrapeptide corsslinked tetrapeptide (A2pm->D-ala)) (middle of chain) + ala-D  (periplasm)